L-arginine biosynthesis I (via L-ornithine) in an organism or community that the file does not name
Subsystem of output_orthofinder_from_UTI89 (PaulineGHG/aucomana), a genome-scale metabolic model of an organism or community that the file does not name. It holds 4 reactions and 5 genes.

reaction | equation | compartment | EC | gene rule | PMID
carbamoyl-phosphate synthase | 2 ATP + hydrogencarbonate + L-glutamine + H2O → L-glutamate + carbamoyl phosphate + 2 ADP + phosphate + 2 H+ | cytosol | - | (ECIAI1_0033) or (ECIAI1_0034) | -
ornithine carbamoyltransferase | L-ornithine + carbamoyl phosphate ⇌ H+ + L-citrulline + phosphate | cytosol | - | (ECIAI1_4485) or (ECIAI1_4485) | -
argininosuccinate synthetase | L-aspartate + ATP + L-citrulline → H+ + L-arginino-succinate + diphosphate + AMP | cytosol | - | ECIAI1_3321 | -
argininosuccinate lyase | L-arginino-succinate ⇌ fumarate + L-arginine | cytosol | - | ECIAI1_4168 | -

Genes: ECIAI1_4168, ECIAI1_3321, ECIAI1_0033, ECIAI1_0034, ECIAI1_4485